L_lactis_3A (DriesClose/Validation-PaRMMoSaHN): L-isoleucine biosynthesis III
Organism: an organism or community that the file does not name
21 reactions and 9 genes.

1. L-Leucine:2-oxoglutarate aminotransferase, EC 2.6.1.42
   2-Oxoglutarate + L-Leucine ⇌ L-Glutamate + 4MOP  (cytosol)
   Genes: EABAIN_06920

2. L-Valine:2-oxoglutarate aminotransferase, EC 2.6.1.42
   2-Oxoglutarate + L-Valine ⇌ L-Glutamate + 3-Methyl-2-oxobutanoate  (cytosol)
   Genes: EABAIN_06920

3. L-Isoleucine:2-oxoglutarate aminotransferase, EC 2.6.1.42
   2-Oxoglutarate + L-Isoleucine ⇌ L-Glutamate + 3MOP  (cytosol)
   Genes: EABAIN_06920

4. (R)-2,3-Dihydroxy-3-methylbutanoate:NADP+ oxidoreductase (isomerizing), EC 1.1.1.86, 1.1.1.89
   NADP + (2R)-2,3-dihydroxy-3-methylbutanoate ⇌ H+ + NADPH + (2S)-2-hydroxy-2-methyl-3-oxobutanoate  (cytosol)
   Genes: EABAIN_06485

5. (S)-2-Acetolactate pyruvate-lyase (carboxylating), EC 2.2.1.6, 4.1.3.18
   TPP + (2S)-2-hydroxy-2-methyl-3-oxobutanoate ⇌ Pyruvate + 2-Hydroxyethyl-ThPP  (cytosol)
   Genes: (EABAIN_06315 or EABAIN_06475 or EABAIN_11345) and EABAIN_06480

6. pyruvate:pyruvate acetaldehydetransferase (decarboxylating), EC 2.2.1.6, 4.1.3.18
   H+ + 2 Pyruvate → CO2 + ALCTT  (cytosol)
   Genes: (EABAIN_06315 or EABAIN_06475 or EABAIN_11345) and EABAIN_06480

7. 2-Acetolactate pyruvate-lyase (carboxylating), EC 2.2.1.6, 4.1.3.18
   ALCTT + TPP ⇌ Pyruvate + 2-Hydroxyethyl-ThPP  (cytosol)
   Genes: (EABAIN_06315 or EABAIN_06475 or EABAIN_11345) and EABAIN_06480

8. pyruvate:thiamin diphosphate acetaldehydetransferase (decarboxylating), EC 2.2.1.6, 4.1.3.18
   H+ + Pyruvate + TPP → CO2 + 2-Hydroxyethyl-ThPP  (cytosol)
   Genes: EABAIN_00235 and (EABAIN_00240 or EABAIN_06480) and (EABAIN_06315 or EABAIN_06475 or EABAIN_11345)

9. (S)-2-Aceto-2-hydroxybutanoate pyruvate-lyase (carboxylating), EC 2.2.1.6, 4.1.3.18
   2-Hydroxyethyl-ThPP + 2-Oxobutyrate ⇌ TPP + 2-Aceto-2-hydroxybutanoate  (cytosol)
   Genes: (EABAIN_06315 or EABAIN_06475 or EABAIN_11345) and EABAIN_06480

10. (S)-2-Aceto-2-hydroxybutanoate:NADP+ oxidoreductase (isomerizing), EC 1.1.1.86, 1.1.1.89
   2-Aceto-2-hydroxybutanoate ⇌ (R)-3-Hydroxy-3-methyl-2-oxopentanoate  (cytosol)
   Genes: EABAIN_06485

11. (R)-2,3-Dihydroxy-3-methylpentanoate:NADP+ oxidoreductase (isomerizing), EC 1.1.1.86, 1.1.1.89
   NADP + 2,3-Dihydroxy-3-methylvalerate ⇌ H+ + NADPH + (R)-3-Hydroxy-3-methyl-2-oxopentanoate  (cytosol)
   Genes: EABAIN_06485

12. ketol-acid reductoisomerase (2-Acetolactate), EC 1.1.1.86, 1.1.1.89
   H+ + NADPH + 2-Aceto-2-hydroxybutanoate ⇌ NADP + 2,3-Dihydroxy-3-methylvalerate  (cytosol)
   Genes: EABAIN_06485

13. (R)-2,3-Dihydroxy-3-methylpentanoate hydro-lyase, EC 4.2.1.9
   2,3-Dihydroxy-3-methylvalerate → H2O + 3MOP  (cytosol)
   Genes: EABAIN_06470

14. dihydroxy-acid dehydratase (2,3-dihydroxy-3-methylpentanoate), EC 4.2.1.9
   2,3-Dihydroxy-3-methylvalerate → H2O + (R)-2-Oxo-3-methylpentanoate  (cytosol)
   Genes: EABAIN_06470

15. pyruvate:2-oxobutanoate acetaldehydetransferase (decarboxylating), EC 2.2.1.6, 4.1.3.18
   H+ + Pyruvate + 2-Oxobutyrate → CO2 + 2-Aceto-2-hydroxybutanoate  (cytosol)
   Genes: (EABAIN_06315 or EABAIN_06475 or EABAIN_11345) and EABAIN_06480

16. pyruvate:pyruvate acetaldehydetransferase (decarboxylating), EC 2.2.1.6, 4.1.3.18
   H+ + 2 Pyruvate → CO2 + (2S)-2-hydroxy-2-methyl-3-oxobutanoate  (cytosol)
   Genes: (EABAIN_06315 or EABAIN_06475 or EABAIN_11345) and EABAIN_06480

17. (S)-2-Acetolactate methylmutase, EC 1.1.1.86, 1.1.1.89
   (2S)-2-hydroxy-2-methyl-3-oxobutanoate ⇌ 2-Oxo-3-hydroxyisovalerate  (cytosol)
   Genes: EABAIN_06485

18. (R)-2,3-Dihydroxy-3-methylbutanoate:NADP+ oxidoreductase (isomerizing), EC 1.1.1.86, 1.1.1.89
   NADP + 2,3-Dihydroxy-isovalerate ⇌ H+ + NADPH + 2-Oxo-3-hydroxyisovalerate  (cytosol)
   Genes: EABAIN_06485

19. 2,3-Dihydroxy-3-methylbutanoate:NADP+ oxidoreductase (isomerizing), EC 1.1.1.86, 1.1.1.89
   H+ + ALCTT + NADPH → NADP + 2,3-Dihydroxy-isovalerate  (cytosol)
   Genes: EABAIN_06485

20. 2,3-Dihydroxy-3-methylbutanoate hydro-lyase, EC 4.2.1.9
   2,3-Dihydroxy-isovalerate → H2O + 3-Methyl-2-oxobutanoate  (cytosol)
   Genes: EABAIN_06470

21. (R)-2,3-Dihydroxy-3-methylbutanoate hydro-lyase, EC 4.2.1.9
   (2R)-2,3-dihydroxy-3-methylbutanoate → H2O + 3-Methyl-2-oxobutanoate  (cytosol)
   Genes: EABAIN_06470